# De Novo Triacylglycerol Biosynthesis TG(i-22:0/a-13:0/i-24:0) (SMP0104297, PW105337)

Organism: Mus musculus
Category: Metabolite Pathway / Metabolic
Propagated by homology from SMP0041984

## Description
A triglyceride (TG, triacylglycerol, TAG, or triacylglyceride) is an ester derived from glycerol and three fatty acids. Triglycerides are the main constituents of body fat in humans and other animals, as well as vegetable fat. They are also present in the blood to enable the bidirectional transference of adipose fat and blood glucose from the liver, and are a major component of human skin oils (Wikipedia). De novo biosynthesis of triglycerides is also known as the phosphatidic acid pathway, and it is mainly associated with the liver and adipose tissue. All membrane-localized enzymes are coloured dark green in the image. First, dihydroxyacetone phosphate (or glycerone phosphate) from glycolysis is used by the cytosolic enzyme glycerol-3-phosphate dehydrogenase [NAD(+)] to synthesize sn-glycerol 3-phosphate. Second, the mitochondrial outer membrane enzyme glycerol-3-phosphate acyltransferase esterifies an acyl-group to the sn-1 position of sn-glycerol 3-phosphate to form 1-acyl-sn-glycerol 3-phosphate (lysophosphatidic acid or LPA). The next three steps are localized to the endoplasmic reticulum membrane. The enzyme 1-acyl-sn-glycerol-3-phosphate acyltransferase converts LPA into phosphatidic acid (1,2-diacyl-sn-glycerol 3-phosphate) by esterifying an acyl-group to the sn-2 position of the glycerol backbone. Next, magnesium-dependent phosphatidate phosphatase catalyzes the conversion of phosphatidic acid into diacylglycerol. Last, the enzyme diacylglycerol O-acyltransferase synthesizes triacylglycerol from diacylglycerol and a fatty acyl-CoA.

## Reactions and transport
1. NADH + Dihydroxyacetone phosphate + Hydrogen Ion => NAD + Glycerol 3-phosphate; enzyme: Glycerol-3-phosphate dehydrogenase [NAD(+)], cytoplasmic (Gpd1)
2. Isodocosanoyl-CoA + Glycerol 3-phosphate => Coenzyme A + LPA(i-22:0/0:0); enzyme: Glycerol-3-phosphate acyltransferase 1, mitochondrial (Gpam)
3. Transport: LPA(i-22:0/0:0) [Mitochondrial Outer Membrane] => LPA(i-22:0/0:0) [Endoplasmic Reticulum Membrane]
4. Anteisotridecanoyl-CoA + LPA(i-22:0/0:0) => Coenzyme A + PA(i-22:0/a-13:0); enzyme: 1-acyl-sn-glycerol-3-phosphate acyltransferase beta (Agpat2)
5. PA(i-22:0/a-13:0) + Water => DG(i-22:0/a-13:0/0:0) + Phosphate; enzyme: Phosphatidate phosphatase LPIN1 (Lpin1)
6. Isotetracosanoyl-CoA + DG(i-22:0/a-13:0/0:0) => Coenzyme A + TG(i-22:0/a-13:0/i-24:0); enzyme: Diacylglycerol O-acyltransferase 1 (Dgat1)

## Linked pathways
Glycolysis via Dihydroxyacetone phosphate

## Proteins
Diacylglycerol O-acyltransferase 1 (Dgat1, Q9Z2A7); Glycerol-3-phosphate acyltransferase 1, mitochondrial (Gpam, Q61586); Phosphatidate phosphatase LPIN1 (Lpin1, Q91ZP3); 1-acyl-sn-glycerol-3-phosphate acyltransferase beta (Agpat2, Q8K3K7); Glycerol-3-phosphate dehydrogenase [NAD(+)], cytoplasmic (Gpd1, P13707)

## Metabolites
Anteisotridecanoyl-CoA; Coenzyme A; DG(i-22:0/a-13:0/0:0); Dihydroxyacetone phosphate; Glycerol 3-phosphate; Hydrogen Ion; Isodocosanoyl-CoA; Isotetracosanoyl-CoA; LPA(i-22:0/0:0); NAD; NADH; PA(i-22:0/a-13:0); Phosphate; TG(i-22:0/a-13:0/i-24:0); Water

## References
PMID 8944226, PMID 3027100, PMID 3755721, PMID 3015943, PMID 11792863, PMID 11138012, PMID 16141072